AGORA2 Klebsiella pneumoniae subsp pneumoniae KPNIH1: Xenobiotics metabolism
Organism: Klebsiella pneumoniae subsp pneumoniae KPNIH1
68 reactions and 59 genes.
Reactions are grouped by the subsystem they have in other AGORA2 strains.

1. Atrazine: acetone transferase
   2 Atrazine + O2 <-> 2 Acetone + 2 Deisopropylatrazine  (cytoplasm)
   Genes: WP_004151219.1

2. Deethylatrazine monooxygenase
   2 Deethylatrazine + O2 <-> 2 Acetone + 2 Deisopropyldeethylatrazine  (cytoplasm)
   Genes: WP_004151219.1

3. Deisopropylatrazine monooxygenase
   2 Deisopropylatrazine + O2 <-> 2 Acetaldehyde + 2 Deisopropyldeethylatrazine  (cytoplasm)
   Genes: WP_004151219.1

4. Atrazine: Deethylatrazine methyltransferase
   2 Atrazine + O2 <-> 2 Acetaldehyde + 2 Deethylatrazine  (cytoplasm)
   Genes: WP_004151219.1

5. fluoroacetaldehyde:L-threonine aldehydetransferase
   Fluoroacetaldehyde + L-threonine <-> 4-Fluoro-L-threonine + Acetaldehyde  (cytoplasm)
   Genes: WP_004149616.1

6. alcophosphamide:NAD+ oxidoreductase
   Aldophosphamide + proton + Nicotinamide adenine dinucleotide - reduced <-> Alcophosphamide + Nicotinamide adenine dinucleotide  (cytoplasm)
   Genes: WP_004151585.1 or WP_002901714.1 or WP_002886990.1 or KPNIH1_RS15275 or KPNIH1_RS13190 or WP_002901258.1 or KPNIH1_RS02905 or KPNIH1_RS14430 or WP_004151164.1 or KPNIH1_RS25805 or KPNIH1_RS26645 or WP_004151427.1 or KPNIH1_RS16245 or WP_002904422.1

7. 2-carboxybenzaldehyde dehydrogenase
   Water + Nicotinamide adenine dinucleotide + o-Formylbenzoic acid <-> 2 proton + Nicotinamide adenine dinucleotide - reduced + Phthalate  (cytoplasm)
   Genes: WP_002920570.1 or KPNIH1_RS13970 or WP_002913227.1 or WP_002905425.1 or KPNIH1_RS25450

8. 2-Hydroxy-6-oxo-6-(2-carboxyphenyl)-hexa-2,4-dienoate hydrolase
   2-Hydroxy-6-oxo-6-(2-carboxyphenyl)-hexa-2,4-dienoate + Water <-> proton + 2-Oxopent-4-enoate + Phthalate  (cytoplasm)
   Genes: KPNIH1_RS21905

9. 2-Hydroxy-6-oxo-(2-aminophenyl)-hexa-2,4-dienoate benzoylhydrolase
   2-Hydroxy-6-oxo-(2-aminophenyl)-hexa-2,4-dienoate + Water <-> anthranilate + proton + 2-Oxopent-4-enoate  (cytoplasm)
   Genes: KPNIH1_RS21905

10. 2-Hydroxy-6-oxo-octa-2,4-dienoate acylhydrolase
   2-Hydroxy-6-oxo-octa-2,4-dienoate + Water <-> proton + 2-Oxopent-4-enoate + Propionate  (cytoplasm)
   Genes: KPNIH1_RS21905

11. Cyclohexylamine:oxygen oxidoreductase (deaminating)
   Cyclohexylamine + Water + O2 -> Cyclohexanone + Hydrogen peroxide + Ammonium  (cytoplasm)
   Genes: WP_002914076.1 or WP_004152217.1 or KPNIH1_RS20310

12. (1-Hydroxycyclohexan-1-yl)acetyl-CoA cyclohexanone-lyase
   (1-Hydroxycyclohexan-1-yl)acetyl-CoA <-> Acetyl-CoA + Cyclohexanone + proton  (cytoplasm)
   Genes: WP_004151836.1 or KPNIH1_RS15785

13. Cyclohexane Reductase (NADH)
   Cyclohexane + proton + Nicotinamide adenine dinucleotide - reduced + O2 -> Cyclohexanol + Water + Nicotinamide adenine dinucleotide  (cytoplasm)
   Genes: WP_004151219.1

14. Chlorobenzene Reductase
   proton + Monochlorobenzene + Nicotinamide adenine dinucleotide - reduced + O2 -> 3-Chloro-cis-1,2-dihydroxycyclohexa-3,5-diene + Nicotinamide adenine dinucleotide  (cytoplasm)
   Genes: KPNIH1_RS09780

15. cis-3-Chloro-2-propene-1-ol:NAD+ oxidoreductase
   cis-3-Chloro-2-propene-1-ol + Nicotinamide adenine dinucleotide <-> cis-3-Chloroallyl aldehyde + proton + Nicotinamide adenine dinucleotide - reduced  (cytoplasm)
   Genes: KPNIH1_RS16245 or WP_002904422.1 or KPNIH1_RS14430 or WP_004151164.1 or WP_004151427.1 or KPNIH1_RS26645 or KPNIH1_RS25805 or KPNIH1_RS02905 or KPNIH1_RS13190 or WP_002901258.1 or WP_004151585.1 or KPNIH1_RS15275 or WP_002886990.1 or WP_002901714.1

16. Cephalosporin-C acetylhdrolase
   Cephalosporin C + Water <-> Acetate + Deacetylcephalosporin C + proton  (cytoplasm)
   Genes: WP_002883417.1

17. 9H-carbazole,NADH:oxygen oxidoreductase (2,3-hydroxylating)
   Carbazole + proton + Nicotinamide adenine dinucleotide - reduced + O2 -> 2-Aminobiphenyl-2,3-diol + Nicotinamide adenine dinucleotide  (cytoplasm)
   Genes: KPNIH1_RS09780

18. Dibenzo-p-dioxin Reductase
   Dibenzo-p-dioxin + Nicotinamide adenine dinucleotide - reduced + O2 -> Nicotinamide adenine dinucleotide + 2,2,3-Trihydroxydiphenylether  (cytoplasm)
   Genes: KPNIH1_RS09780

19. Malonyl-CoA:3,4-dichloroaniline N-malonyltransferase
   3,4-Dichloroaniline + Malonyl-CoA <-> N-(3,4-Dichlorophenyl)-malonamate + Coenzyme A  (cytoplasm)
   Genes: KPNIH1_RS14585 or WP_002906551.1

20. 1,4-Dichlorobenzene Reductase
   1,4-Dichlorobenzene + proton + Nicotinamide adenine dinucleotide - reduced + O2 -> 3,6-Dichloro-cis-1,2-dihydroxycyclohexa-3,5-diene + Nicotinamide adenine dinucleotide  (cytoplasm)
   Genes: KPNIH1_RS09780

21. Dichloromethane chloride-lyase (chloride-hydrolysing)
   Dichloromethane + Water <-> 2 Hydrochloric Acid + formaldehyde  (cytoplasm)
   Genes: KPNIH1_RS23595 or WP_002883383.1 or KPNIH1_RS00825

22. formaldehyde:NAD+ oxidoreductase (mycothiol-formylating)
   formaldehyde + Mycothiol + Nicotinamide adenine dinucleotide <-> proton + Nicotinamide adenine dinucleotide - reduced + S-Formylmycothiol  (cytoplasm)
   Genes: KPNIH1_RS25450 or WP_002905425.1 or KPNIH1_RS13970 or WP_002920570.1 or WP_002913227.1

23. 5,6-dihydro-5-fluorouracil amidohydrolase
   5,6-Dihydro-5-fluorouracil + Water <-> alpha-Fluoro-beta-ureidopropionic acid + proton  (cytoplasm)
   Genes: KPNIH1_RS13035 or KPNIH1_RS28835 or KPNIH1_RS28775 or KPNIH1_RS18585

24. Dibenzofuran Reductase
   Dibenzofuran + proton + Nicotinamide adenine dinucleotide - reduced + O2 -> Nicotinamide adenine dinucleotide + 2,2,3-Trihydroxybiphenyl  (cytoplasm)
   Genes: KPNIH1_RS09780

25. 5-deoxy-5-fluorocytidine aminohydrolase
   5-Deoxy-5-fluorocytidine + Water + proton <-> 5-Deoxy-5-fluorouridine + Ammonium  (cytoplasm)
   Genes: KPNIH1_RS06420

26. 2,5-Dioxopiperazine amidohydrolase
   2,5-Dioxopiperazine + Water <-> Glycylglycine  (cytoplasm)
   Genes: WP_002904788.1

27. Ethylbenzene Reductase
   Ethylbenzene + proton + Nicotinamide adenine dinucleotide - reduced + O2 -> cis-1,2-Dihydro-3-ethylcatechol + Nicotinamide adenine dinucleotide  (cytoplasm)
   Genes: KPNIH1_RS09780

28. Fluorobenzene Reductase: NADPH
   Fluorobenzene + proton + Nicotinamide adenine dinucleotide - reduced + O2 -> 1-Fluorocyclohexadiene-cis,cis-1,2-diol + Nicotinamide adenine dinucleotide  (cytoplasm)
   Genes: KPNIH1_RS09780

29. Fluorobenzene Reductase: NADH
   Fluorobenzene + proton + Nicotinamide adenine dinucleotide - reduced + O2 -> 4-Fluorocyclohexadiene-cis,cis-1,2-diol + Nicotinamide adenine dinucleotide  (cytoplasm)
   Genes: KPNIH1_RS09780

30. 4-formylbenzenesulfonate:NAD+ oxidoreductase
   4-Sulfobenzaldehyde + Water + Nicotinamide adenine dinucleotide <-> 4-Sulfobenzoate + 2 proton + Nicotinamide adenine dinucleotide - reduced  (cytoplasm)
   Genes: WP_004151217.1

31. ATP:5-fluorodeoxyuridine 5-phosphotransferase
   5-Fluorodeoxyuridine + ATP <-> 5-Fluorodeoxyuridine monophosphate + ADP  (cytoplasm)
   Genes: WP_002915158.1

32. fluorene,NADH:oxygen oxidoreductase
   Diphenylenemethane + proton + Nicotinamide adenine dinucleotide - reduced + O2 -> Diphenylene carbinol + Water + Nicotinamide adenine dinucleotide  (cytoplasm)
   Genes: KPNIH1_RS09780

33. ATP:5-fluorouridine 5-phosphotransferase
   5-Fluorouridine + ATP <-> 5-Fluorouridine monophosphate + ADP  (cytoplasm)
   Genes: KPNIH1_RS21780 or WP_004151082.1

34. 5-fluorouridine monophosphate:diphosphate phospho-alpha-D-ribosyl-transferase
   5-Fluorouracil + proton + 5-Phospho-alpha-D-ribose 1-diphosphate <-> 5-Fluorouridine monophosphate + Diphosphate  (cytoplasm)
   Genes: KPNIH1_RS19015 or WP_002913213.1

35. ATP:guanidinoethyyl-methyl-phosphate phosphotransferase
   ATP + Guanidinoethyl methyl phosphate <-> ADP + proton + N-Phosphoguanidinoethyl methyl phosphate  (cytoplasm)
   Genes: KPNIH1_RS19670

36. 4-Hydroxybenzoylformate carboxy-lyase
   4-Hydroxybenzoylformate + proton <-> 4-Hydroxybenzaldehyde (iJN746) + Carbon dioxide  (cytoplasm)
   Genes: KPNIH1_RS09790 or KPNIH1_RS11070

37. Trichloroethanol:NAD+ Oxidoreductase, EC 1.1.1.1
   Chloral Hydrate + proton + Nicotinamide adenine dinucleotide - reduced -> Trichloroethanol + Water + Nicotinamide adenine dinucleotide  (cytoplasm)
   Genes: KPNIH1_RS26645 or KPNIH1_RS25805 or WP_004151427.1 or KPNIH1_RS14430 or WP_004151164.1 or WP_002904422.1 or KPNIH1_RS16245 or WP_002901714.1 or WP_002886990.1 or KPNIH1_RS15275 or WP_004151585.1 or KPNIH1_RS13190 or WP_002901258.1 or KPNIH1_RS02905

38. 4-Hydroxymethylsalicylaldehyde: NAD+ Oxidoreductase
   2-Hydroxy-4-hydroxymethyl-benzaldehyde + Water + Nicotinamide adenine dinucleotide <-> 4-Hydroxymethylsalicylate + 2 proton + Nicotinamide adenine dinucleotide - reduced  (cytoplasm)
   Genes: KPNIH1_RS25450 or WP_002905425.1 or KPNIH1_RS13970 or WP_002920570.1 or WP_002913227.1

39. 1-Hydroxy-2-naphthaldehyde: NAD+ Oxidoreductase
   1-Hydroxy-2-naphthaldehyde + Water + Nicotinamide adenine dinucleotide <-> 1-Hydroxy-2-naphthoate + 2 proton + Nicotinamide adenine dinucleotide - reduced  (cytoplasm)
   Genes: KPNIH1_RS25450 or WP_002905425.1 or KPNIH1_RS13970 or WP_002920570.1 or WP_002913227.1

40. 2-hydroxy-6-oxocyclohexane-1-carbonyl-CoA hydrolase (decyclizing)
   6-Oxo-2-hydroxycyclohexane-1-carboxyl-CoA + Water <-> 3-Hydroxypimelyl-CoA + proton  (cytoplasm)
   Genes: WP_004151123.1 or KPNIH1_RS18435

41. 6-oxocyclohex-1-ene-1-carbonyl-CoA hydrolase (decyclizing)
   6-Ketoxycyclohex-1-ene-1-carboxyl-CoA + 2 Water <-> 3-Hydroxypimelyl-CoA + proton  (cytoplasm)
   Genes: KPNIH1_RS21905

42. 4-hydroxy-5-phenyltetrahydro-1,3-oxazin-2-one:NAD+ oxidoreductase
   4-Hydroxy-5-phenyltetrahydro-1,3-oxazin-2-one + Nicotinamide adenine dinucleotide <-> 5-Phenyl-1,3-oxazinane-2,4-dione + proton + Nicotinamide adenine dinucleotide - reduced  (cytoplasm)
   Genes: KPNIH1_RS16245 or WP_002904422.1 or WP_004151164.1 or KPNIH1_RS14430 or KPNIH1_RS26645 or KPNIH1_RS25805 or WP_004151427.1 or WP_002901258.1 or KPNIH1_RS13190 or KPNIH1_RS02905 or WP_004151585.1 or WP_002886990.1 or WP_002901714.1 or KPNIH1_RS15275

43. 3-Isopropylbut-3-enoyl-CoA thioesterase
   3-Isopropylbut-3-enoyl-CoA + Water <-> 3-Isopropylbut-3-enoic acid + Coenzyme A + 2 proton  (cytoplasm)
   Genes: KPNIH1_RS18435 or WP_004151123.1

44. 4-isopropylbenzoate:oxygen 2,3-oxidoreductase
   proton + Nicotinamide adenine dinucleotide - reduced + O2 + p-Cumate -> cis-2,3-Dihydroxy-2,3-dihydro-p-cumate + Nicotinamide adenine dinucleotide  (cytoplasm)
   Genes: KPNIH1_RS09780

45. 4-Isopropenyl-2-oxy-cyclohexanecarboxyl-CoA Hydrolase
   4-Isopropenyl-2-ketocyclohexane-1-carboxyl-CoA + Water <-> 3-Isopropenylpimelyl-CoA + proton  (cytoplasm)
   Genes: KPNIH1_RS21905

46. 2-Ketocyclohexane-1-carboxyl-CoA Hydrolase
   2-Oxocyclohexane-1-carbonyl-CoA + Water <-> 2 proton + Pimeloyl-CoA  (cytoplasm)
   Genes: WP_004151123.1 or KPNIH1_RS18435

47. ATP:5-methyldeoxycytidine-5-phosphate phosphotransferase
   ATP + Deoxy-5-methylcytidylate <-> 5-Methyldeoxycytidine diphosphate + ADP  (cytoplasm)
   Genes: WP_002889306.1

48. 3-Methylsalicylaldehyde: NAD+ Oxidoreductase
   Water + 2-Hydroxy-3-methylbenzaldehyde + Nicotinamide adenine dinucleotide <-> 3-Methylsalicylate + 2 proton + Nicotinamide adenine dinucleotide - reduced  (cytoplasm)
   Genes: KPNIH1_RS25450 or WP_002920570.1 or WP_002913227.1 or KPNIH1_RS13970 or WP_002905425.1

49. narbomycin,reduced ferredoxin:oxygen oxidoreductase (pikromycin-forming)
   proton + Nicotinamide adenine dinucleotide phosphate - reduced + Narbomycin + O2 -> Water + Nicotinamide adenine dinucleotide phosphate + Pikromycin  (cytoplasm)
   Genes: WP_004151384.1

50. 1-Naphthaldehyde: NAD+ Oxidoreductase
   1-Naphthaldehyde + Water + Nicotinamide adenine dinucleotide <-> alpha-Naphthoic acid + 2 proton + Nicotinamide adenine dinucleotide - reduced  (cytoplasm)
   Genes: KPNIH1_RS25450 or WP_002905425.1 or WP_002920570.1 or KPNIH1_RS13970 or WP_002913227.1

51. 1-Naphthoate Reductase
   alpha-Naphthoic acid + proton + Nicotinamide adenine dinucleotide - reduced + O2 -> cis-1,2-Dihydroxy-1,2-dihydro-8-carboxynaphthalene + Nicotinamide adenine dinucleotide  (cytoplasm)
   Genes: KPNIH1_RS09780

52. 2-Naphthaldehyde: NAD+ Oxidoreductase
   2-Naphthaldehyde + Water + Nicotinamide adenine dinucleotide <-> beta-Naphthoic acid + 2 proton + Nicotinamide adenine dinucleotide - reduced  (cytoplasm)
   Genes: KPNIH1_RS25450 or WP_002920570.1 or WP_002913227.1 or KPNIH1_RS13970 or WP_002905425.1

53. 6-Oxo-2-hydroxy-7-(4-chlorophenyl)-3,8,8-trichloroocta-2E,4E,7E-trienoate hydrolase
   6-Oxo-2-hydroxy-7-(4-chlorophenyl)-3,8,8-trichloroocta-2E,4E,7E- trienoate + Water <-> 2-(4-Chlorophenyl)-3,3-dichloropropenoate + proton + 2-Hydroxy-3-chloropenta-2,4-dienoate  (cytoplasm)
   Genes: KPNIH1_RS21905

54. o-Toluate Reductase
   2-Methylbenzoic acid + proton + Nicotinamide adenine dinucleotide - reduced + O2 -> 1,2-Dihydroxy-6-methylcyclohexa-3,5-dienecarboxylate + Nicotinamide adenine dinucleotide  (cytoplasm)
   Genes: KPNIH1_RS09780

55. Penicillin hydrolase
   Water + Penicillin <-> proton + Penicilloic acid  (cytoplasm)
   Genes: KPNIH1_RS18585 or KPNIH1_RS28775 or KPNIH1_RS28835 or KPNIH1_RS13035

56. Penicillin G Hydrolase
   Water + Penicillin G -> Benzylpenicilloic acid + proton  (cytoplasm)
   Genes: KPNIH1_RS13035 or KPNIH1_RS28835 or KPNIH1_RS18585 or KPNIH1_RS28775

57. Paraoxon Hydrolase
   Water + Paraoxon <-> 4-nitrophenolate + Diethylphosphoric acid + proton  (cytoplasm)
   Genes: KPNIH1_RS26865 or WP_002923203.1

58. Parathion Hydrolase
   Water + Parathion <-> 4-nitrophenolate + Diethylthiophosphoric acid + proton  (cytoplasm)
   Genes: KPNIH1_RS26865 or WP_002923203.1

59. 2-phenyl-1,3-propanediol monocarbamate:NAD+ oxidoreductase
   2-Phenyl-1,3-propanediol monocarbamate + Nicotinamide adenine dinucleotide <-> 3-Carbamoyl-2-phenylpropionaldehyde + proton + Nicotinamide adenine dinucleotide - reduced  (cytoplasm)
   Genes: KPNIH1_RS25805 or KPNIH1_RS26645 or WP_004151427.1 or WP_004151164.1 or KPNIH1_RS14430 or WP_002904422.1 or KPNIH1_RS16245 or WP_002901714.1 or WP_002886990.1 or KPNIH1_RS15275 or WP_004151585.1 or WP_002901258.1 or KPNIH1_RS13190 or KPNIH1_RS02905

60. Styrene-oxide isomerase
   Styrene oxide <-> phenylacetaldehyde  (cytoplasm)
   Genes: WP_002915711.1

61. Styrene Reductase
   proton + Nicotinamide adenine dinucleotide - reduced + O2 + Styrene -> Nicotinamide adenine dinucleotide + Styrene cis-glycol  (cytoplasm)
   Genes: KPNIH1_RS09780

62. 1,2,4-Trichlorobenzene Reductase
   proton + Nicotinamide adenine dinucleotide - reduced + O2 + Trichlorobenzene A -> Nicotinamide adenine dinucleotide + 3,4,6-Trichloro-cis-1,2-dihydroxycyclohexa-3,5-diene  (cytoplasm)
   Genes: KPNIH1_RS09780

63. trans-3-Chloro-2-propene-1-ol:NAD+ oxidoreductase
   Nicotinamide adenine dinucleotide + trans-3-Chloro-2-propene-1-ol <-> proton + Nicotinamide adenine dinucleotide - reduced + trans-3-Chloroallyl aldehyde  (cytoplasm)
   Genes: WP_002901258.1 or KPNIH1_RS13190 or KPNIH1_RS02905 or WP_002901714.1 or WP_002886990.1 or KPNIH1_RS15275 or WP_004151585.1 or WP_002904422.1 or KPNIH1_RS16245 or KPNIH1_RS25805 or KPNIH1_RS26645 or WP_004151427.1 or WP_004151164.1 or KPNIH1_RS14430

64. toluene, ferredoxin:oxygen oxidoreductase
   Hydroxymethylbenzene|Phenylcarbinol|Phenylmethanol|Benzenemethanol|alpha-Hydroxytoluene|Benzyl alcohol + Oxidized ferredoxin + Water <-> Reduced ferredoxin + O2 + Toluene  (cytoplasm)
   Genes: WP_004151219.1

65. 6-thioinosine 5-monophosphate:NAD+ oxidoreductase
   6-Thioinosine 5-monophosphate + Water + Nicotinamide adenine dinucleotide <-> 6-Thioxanthine 5-monophosphate + proton + Nicotinamide adenine dinucleotide - reduced  (cytoplasm)
   Genes: WP_004151980.1

66. toluene-4-sulfonate,NADH:oxygen oxidoreductase (3,4-hydroxylating, sulfite-forming)
   Nicotinamide adenine dinucleotide - reduced + O2 + Toluene-4-sulfonate -> 4-Methylcatechol + Nicotinamide adenine dinucleotide + Sulfite  (cytoplasm)
   Genes: KPNIH1_RS09780

67. Toluate Reductase
   proton + Nicotinamide adenine dinucleotide phosphate - reduced + O2 + Toluate -> cis-1,2-Dihydroxy-4-methylcyclohexa-3,5-diene-1-carboxylate + Nicotinamide adenine dinucleotide phosphate  (cytoplasm)
   Genes: KPNIH1_RS09780

68. ATP:viomycin O-phosphotransferase
   ATP + Viomycin <-> ADP + proton + O-Phosphoviomycin  (cytoplasm)
   Genes: WP_002884819.1 or KPNIH1_RS01470

Genes: WP_004151219.1, WP_004151585.1, WP_002901714.1, WP_002886990.1, KPNIH1_RS15275, KPNIH1_RS13190, WP_002901258.1, KPNIH1_RS02905, KPNIH1_RS14430, WP_004151164.1, KPNIH1_RS25805, KPNIH1_RS26645, WP_004151427.1, KPNIH1_RS16245, WP_002904422.1, WP_002920570.1, KPNIH1_RS13970, WP_002913227.1, WP_002905425.1, KPNIH1_RS25450, WP_002914076.1, WP_004152217.1, KPNIH1_RS20310, KPNIH1_RS09780, WP_002883417.1, KPNIH1_RS14585, WP_002906551.1, KPNIH1_RS23595, WP_002883383.1, KPNIH1_RS00825, KPNIH1_RS13035, KPNIH1_RS28835, KPNIH1_RS28775, KPNIH1_RS18585, KPNIH1_RS06420, WP_002904788.1, WP_004151217.1, WP_002915158.1, WP_004149616.1, KPNIH1_RS21780, WP_004151082.1, KPNIH1_RS19015, WP_002913213.1, KPNIH1_RS19670, KPNIH1_RS09790, KPNIH1_RS11070, WP_004151836.1, KPNIH1_RS15785, KPNIH1_RS21905, WP_004151123.1, KPNIH1_RS18435, WP_002889306.1, WP_004151384.1, KPNIH1_RS26865, WP_002923203.1, WP_002915711.1, WP_004151980.1, WP_002884819.1, KPNIH1_RS01470